Transport in Saccharomyces cerevisiae S288C (part 17 of 40)
Subsystem of modelSCE_BGL (edkerk/pcSecYeastSpecies), a genome-scale metabolic model of Saccharomyces cerevisiae S288C. It holds 9744 reactions and 290 genes.
The model file names no subsystems; reactions are grouped by the subsystem or pathway that their identifiers have in BiGG, VMH, KEGG or MetaCyc, so a group may be only a fragment of its pathway.

4120. r_1166_2_complex_formation
   YDL247W_folding [cell envelope] -> r_1166_2_complex [cytoplasm]

4121. r_1227_2_complex_formation
   YDL247W_folding [cell envelope] -> r_1227_2_complex [cytoplasm]

4122. Importing YDR009W into n
   YDR009W_peptide [cytoplasm] -> YDR009W_peptide [nucleus]

4123. export YDR009W subunit from n
   YDR009W_subunit [nucleus] -> YDR009W_subunit [cytoplasm]

4124. Importing YDR019C into m
   YDR019C_peptide [cytoplasm] -> YDR019C_peptide [mitochondrion]

4125. export YDR019C subunit from m
   YDR019C_subunit [mitochondrion] -> YDR019C_subunit [cytoplasm]

4126. Importing YDR035W into n
   YDR035W_peptide [cytoplasm] -> YDR035W_peptide [nucleus]

4127. export YDR035W subunit from n
   YDR035W_subunit [nucleus] -> YDR035W_subunit [cytoplasm]

4128. Importing YDR036C into m
   YDR036C_peptide [cytoplasm] -> YDR036C_peptide [mitochondrion]

4129. export YDR036C subunit from m
   YDR036C_subunit [mitochondrion] -> YDR036C_subunit [cytoplasm]

4130. YDR038C_Post_translation_PSTA_sec_BIP_NEFS_complex
   27 H2O [cytoplasm] + 27 ATP [cytoplasm] + YDR038C_translocate_3 [cytoplasm] -> 27 H+ [cytoplasm] + 27 phosphate [cytoplasm] + 27 ADP [cytoplasm] + YDR038C [endoplasmic reticulum]

4131. YDR038C_Survaliancecplx formation of misfoled protein_Yos9p_Hrd1p_Hrd3p
   8 Ubiquitin_for_Transfer [cytoplasm] + YDR038C_misf_G5 [endoplasmic reticulum] -> 8 Ubiquitin [cytoplasm] + YDR038C_misf_G6 [cytoplasm]

4132. YDR038C_COPII_common_ERGLA_Sec12p_Sar1p_Sec23p_Sec24p_Erv29p COPII formation
   YDR038C_COP_coated [endoplasmic reticulum] -> YDR038C_COP_coated [cytoplasm]

4133. YDR038C_COPII_common_ERGLA_Ypt1p_Uso1p_bug1p_Bet3p_Bet5p_Trs20p_Trs23p_Trs31p_Trs33p COPII fusion
   H2O [cytoplasm] + GTP [cytoplasm] + YDR038C_COP_coated [cytoplasm] -> H+ [cytoplasm] + phosphate [cytoplasm] + GDP [cytoplasm] + YDR038C [Golgi]

4134. YDR038C mature LDSV Arf1p Sec3p Sec5p Sec6p Sec8p Sec10p Sec15p Exo70p Exo84p Sec4p Chc1p Clc1p
   H2O [cytoplasm] + GTP [cytoplasm] + YDR038C_mature [Golgi] -> H+ [cytoplasm] + phosphate [cytoplasm] + GDP [cytoplasm] + YDR038C_folding [cell envelope]

4135. r_4224_1_complex_formation
   YDR038C_folding [cell envelope] -> r_4224_1_complex [cytoplasm]

4136. YDR039C_Post_translation_PSTA_sec_BIP_NEFS_complex
   27 H2O [cytoplasm] + 27 ATP [cytoplasm] + YDR039C_translocate_3 [cytoplasm] -> 27 H+ [cytoplasm] + 27 phosphate [cytoplasm] + 27 ADP [cytoplasm] + YDR039C [endoplasmic reticulum]

4137. YDR039C_Survaliancecplx formation of misfoled protein_Yos9p_Hrd1p_Hrd3p
   8 Ubiquitin_for_Transfer [cytoplasm] + YDR039C_misf_G5 [endoplasmic reticulum] -> 8 Ubiquitin [cytoplasm] + YDR039C_misf_G6 [cytoplasm]

4138. YDR039C_COPII_common_ERGLA_Sec12p_Sar1p_Sec23p_Sec24p_Erv29p COPII formation
   YDR039C_COP_coated [endoplasmic reticulum] -> YDR039C_COP_coated [cytoplasm]

4139. YDR039C_COPII_common_ERGLA_Ypt1p_Uso1p_bug1p_Bet3p_Bet5p_Trs20p_Trs23p_Trs31p_Trs33p COPII fusion
   H2O [cytoplasm] + GTP [cytoplasm] + YDR039C_COP_coated [cytoplasm] -> H+ [cytoplasm] + phosphate [cytoplasm] + GDP [cytoplasm] + YDR039C [Golgi]

4140. YDR039C mature LDSV Arf1p Sec3p Sec5p Sec6p Sec8p Sec10p Sec15p Exo70p Exo84p Sec4p Chc1p Clc1p
   H2O [cytoplasm] + GTP [cytoplasm] + YDR039C_mature [Golgi] -> H+ [cytoplasm] + phosphate [cytoplasm] + GDP [cytoplasm] + YDR039C_folding [cell envelope]

4141. r_4224_2_complex_formation
   YDR039C_folding [cell envelope] -> r_4224_2_complex [cytoplasm]

4142. YDR040C_Post_translation_PSTA_sec_BIP_NEFS_complex
   27 H2O [cytoplasm] + 27 ATP [cytoplasm] + YDR040C_translocate_3 [cytoplasm] -> 27 H+ [cytoplasm] + 27 phosphate [cytoplasm] + 27 ADP [cytoplasm] + YDR040C [endoplasmic reticulum]

4143. YDR040C_Survaliancecplx formation of misfoled protein_Yos9p_Hrd1p_Hrd3p
   8 Ubiquitin_for_Transfer [cytoplasm] + YDR040C_misf_G5 [endoplasmic reticulum] -> 8 Ubiquitin [cytoplasm] + YDR040C_misf_G6 [cytoplasm]

4144. YDR040C_COPII_common_ERGLA_Sec12p_Sar1p_Sec23p_Sec24p_Erv29p COPII formation
   YDR040C_COP_coated [endoplasmic reticulum] -> YDR040C_COP_coated [cytoplasm]

4145. YDR040C_COPII_common_ERGLA_Ypt1p_Uso1p_bug1p_Bet3p_Bet5p_Trs20p_Trs23p_Trs31p_Trs33p COPII fusion
   H2O [cytoplasm] + GTP [cytoplasm] + YDR040C_COP_coated [cytoplasm] -> H+ [cytoplasm] + phosphate [cytoplasm] + GDP [cytoplasm] + YDR040C [Golgi]

4146. YDR040C mature LDSV Arf1p Sec3p Sec5p Sec6p Sec8p Sec10p Sec15p Exo70p Exo84p Sec4p Chc1p Clc1p
   H2O [cytoplasm] + GTP [cytoplasm] + YDR040C_mature [Golgi] -> H+ [cytoplasm] + phosphate [cytoplasm] + GDP [cytoplasm] + YDR040C_folding [cell envelope]

4147. r_4224_3_complex_formation
   YDR040C_folding [cell envelope] -> r_4224_3_complex [cytoplasm]

4148. YDR044W_Post_translation_PSTA_sec_BIP_NEFS_complex
   8 H2O [cytoplasm] + 8 ATP [cytoplasm] + YDR044W_translocate_3 [cytoplasm] -> 8 H+ [cytoplasm] + 8 phosphate [cytoplasm] + 8 ADP [cytoplasm] + YDR044W [endoplasmic reticulum]

4149. YDR044W_DSB_Survaliancecplx formation of misfoled protein_Yos9p_Hrd1p_Hrd3p
   8 Ubiquitin_for_Transfer [cytoplasm] + YDR044W_DSB_misf_G5 [endoplasmic reticulum] -> 8 Ubiquitin [cytoplasm] + YDR044W_DSB_misf_G6 [cytoplasm]

4150. YDR044W_DSB_COPII_common_ERGLA_Sec12p_Sar1p_Sec23p_Sec24p_Erv29p COPII formation
   YDR044W_DSB_COP_coated [endoplasmic reticulum] -> YDR044W_DSB_COP_coated [cytoplasm]

4151. YDR044W_DSB_COPII_common_ERGLA_Ypt1p_Uso1p_bug1p_Bet3p_Bet5p_Trs20p_Trs23p_Trs31p_Trs33p COPII fusion
   H2O [cytoplasm] + GTP [cytoplasm] + YDR044W_DSB_COP_coated [cytoplasm] -> H+ [cytoplasm] + phosphate [cytoplasm] + GDP [cytoplasm] + YDR044W_DSB [Golgi]

4152. YDR044W DSB mature transportFromGolgiToOthercompartment
   YDR044W_DSB_mature [Golgi] -> YDR044W_folding [cytoplasm]

4153. YDR046C_Post_translation_PSTA_sec_BIP_NEFS_complex
   15 H2O [cytoplasm] + 15 ATP [cytoplasm] + YDR046C_translocate_3 [cytoplasm] -> 15 H+ [cytoplasm] + 15 phosphate [cytoplasm] + 15 ADP [cytoplasm] + YDR046C [endoplasmic reticulum]

4154. YDR046C_Survaliancecplx formation of misfoled protein_Yos9p_Hrd1p_Hrd3p
   8 Ubiquitin_for_Transfer [cytoplasm] + YDR046C_misf_G5 [endoplasmic reticulum] -> 8 Ubiquitin [cytoplasm] + YDR046C_misf_G6 [cytoplasm]

4155. YDR046C_COPII_common_ERGLA_Sec12p_Sar1p_Sec23p_Sec24p_Erv29p COPII formation
   YDR046C_COP_coated [endoplasmic reticulum] -> YDR046C_COP_coated [cytoplasm]

4156. YDR046C_COPII_common_ERGLA_Ypt1p_Uso1p_bug1p_Bet3p_Bet5p_Trs20p_Trs23p_Trs31p_Trs33p COPII fusion
   H2O [cytoplasm] + GTP [cytoplasm] + YDR046C_COP_coated [cytoplasm] -> H+ [cytoplasm] + phosphate [cytoplasm] + GDP [cytoplasm] + YDR046C [Golgi]

4157. YDR046C mature LDSV Arf1p Sec3p Sec5p Sec6p Sec8p Sec10p Sec15p Exo70p Exo84p Sec4p Chc1p Clc1p
   H2O [cytoplasm] + GTP [cytoplasm] + YDR046C_mature [Golgi] -> H+ [cytoplasm] + phosphate [cytoplasm] + GDP [cytoplasm] + YDR046C_folding [cell envelope]

4158. r_1183_3_fwd_complex_formation
   YDR046C_folding [cell envelope] -> r_1183_3_fwd_complex [cytoplasm]

4159. r_1183_3_rvs_complex_formation
   YDR046C_folding [cell envelope] -> r_1183_3_rvs_complex [cytoplasm]

4160. r_1192_4_fwd_complex_formation
   YDR046C_folding [cell envelope] -> r_1192_4_fwd_complex [cytoplasm]

4161. r_1192_4_rvs_complex_formation
   YDR046C_folding [cell envelope] -> r_1192_4_rvs_complex [cytoplasm]

4162. r_1205_4_fwd_complex_formation
   YDR046C_folding [cell envelope] -> r_1205_4_fwd_complex [cytoplasm]

4163. r_1205_4_rvs_complex_formation
   YDR046C_folding [cell envelope] -> r_1205_4_rvs_complex [cytoplasm]

4164. r_1211_4_fwd_complex_formation
   YDR046C_folding [cell envelope] -> r_1211_4_fwd_complex [cytoplasm]

4165. r_1211_4_rvs_complex_formation
   YDR046C_folding [cell envelope] -> r_1211_4_rvs_complex [cytoplasm]

4166. r_1214_3_fwd_complex_formation
   YDR046C_folding [cell envelope] -> r_1214_3_fwd_complex [cytoplasm]

4167. r_1214_3_rvs_complex_formation
   YDR046C_folding [cell envelope] -> r_1214_3_rvs_complex [cytoplasm]

4168. r_1215_3_fwd_complex_formation
   YDR046C_folding [cell envelope] -> r_1215_3_fwd_complex [cytoplasm]

4169. r_1215_3_rvs_complex_formation
   YDR046C_folding [cell envelope] -> r_1215_3_rvs_complex [cytoplasm]

4170. r_1218_3_fwd_complex_formation
   YDR046C_folding [cell envelope] -> r_1218_3_fwd_complex [cytoplasm]

4171. r_1218_3_rvs_complex_formation
   YDR046C_folding [cell envelope] -> r_1218_3_rvs_complex [cytoplasm]

4172. r_1219_3_fwd_complex_formation
   YDR046C_folding [cell envelope] -> r_1219_3_fwd_complex [cytoplasm]

4173. r_1219_3_rvs_complex_formation
   YDR046C_folding [cell envelope] -> r_1219_3_rvs_complex [cytoplasm]

4174. r_1223_4_fwd_complex_formation
   YDR046C_folding [cell envelope] -> r_1223_4_fwd_complex [cytoplasm]

4175. r_1223_4_rvs_complex_formation
   YDR046C_folding [cell envelope] -> r_1223_4_rvs_complex [cytoplasm]

4176. r_1224_4_fwd_complex_formation
   YDR046C_folding [cell envelope] -> r_1224_4_fwd_complex [cytoplasm]

4177. r_1224_4_rvs_complex_formation
   YDR046C_folding [cell envelope] -> r_1224_4_rvs_complex [cytoplasm]

4178. Importing YDR058C into m
   YDR058C_peptide [cytoplasm] -> YDR058C_peptide [mitochondrion]

4179. export YDR058C subunit from m
   YDR058C_subunit [mitochondrion] -> YDR058C_subunit [cytoplasm]

4180. YDR062W_Post_translation_PSTA_sec_BIP_NEFS_complex
   14 H2O [cytoplasm] + 14 ATP [cytoplasm] + YDR062W_translocate_3 [cytoplasm] -> 14 H+ [cytoplasm] + 14 phosphate [cytoplasm] + 14 ADP [cytoplasm] + YDR062W [endoplasmic reticulum]

4181. YDR062W_ERADM_sec_Sbh1p_Sss1p_Ssh1p_Cdc48p_Ubx2p_Ufd1p_Npl4p_complex
   8 Ubiquitin_for_Transfer [cytoplasm] + YDR062W_misf_G5 [endoplasmic reticulum] -> 8 Ubiquitin [cytoplasm] + YDR062W_misf_G6 [cytoplasm]

4182. YDR062W_COPII_common_ERGLA_Sec12p_Sar1p_Sec23p_Sec24p_Erv29p COPII formation
   YDR062W_COP_coated [endoplasmic reticulum] -> YDR062W_COP_coated [cytoplasm]

4183. YDR062W_COPII_common_ERGLA_Ypt1p_Uso1p_bug1p_Bet3p_Bet5p_Trs20p_Trs23p_Trs31p_Trs33p COPII fusion
   H2O [cytoplasm] + GTP [cytoplasm] + YDR062W_COP_coated [cytoplasm] -> H+ [cytoplasm] + phosphate [cytoplasm] + GDP [cytoplasm] + YDR062W [Golgi]

4184. YDR062W mature GLER COPI formation Arf1p Gea1p Gea2p Rer1p Erd2p Cop1p Sec26p Sec27p Sec21p Ret2p Sec28p Ret3p
   2 H2O [cytoplasm] + 2 GTP [cytoplasm] + YDR062W_mature [Golgi] -> 2 H+ [cytoplasm] + 2 phosphate [cytoplasm] + 2 GDP [cytoplasm] + YDR062W_mature_COPI_G1 [cytoplasm]

4185. YDR062W mature GLER COPI uncoating and fission Rer1p Ret2p Cop1p Sec27p Sec21p Bet1p
   YDR062W_mature_COPI_G1 [cytoplasm] -> YDR062W_mature [endoplasmic reticulum]

4186. YDR062W_mature_GLER3_final demand
   YDR062W_mature [endoplasmic reticulum] -> YDR062W_folding [endoplasmic reticulum membrane]

4187. r_0993_2_complex_formation
   YDR062W_folding [endoplasmic reticulum membrane] + YMR296C_folding [endoplasmic reticulum membrane] -> r_0993_2_complex [cytoplasm]

4188. YDR093W_Post_translation_PSTA_sec_BIP_NEFS_complex
   40 H2O [cytoplasm] + 40 ATP [cytoplasm] + YDR093W_translocate_3 [cytoplasm] -> 40 H+ [cytoplasm] + 40 phosphate [cytoplasm] + 40 ADP [cytoplasm] + YDR093W [endoplasmic reticulum]

4189. YDR093W_Survaliancecplx formation of misfoled protein_Yos9p_Hrd1p_Hrd3p
   8 Ubiquitin_for_Transfer [cytoplasm] + YDR093W_misf_G5 [endoplasmic reticulum] -> 8 Ubiquitin [cytoplasm] + YDR093W_misf_G6 [cytoplasm]

4190. YDR093W_COPII_common_ERGLA_Sec12p_Sar1p_Sec23p_Sec24p_Erv29p COPII formation
   YDR093W_COP_coated [endoplasmic reticulum] -> YDR093W_COP_coated [cytoplasm]

4191. YDR093W_COPII_common_ERGLA_Ypt1p_Uso1p_bug1p_Bet3p_Bet5p_Trs20p_Trs23p_Trs31p_Trs33p COPII fusion
   H2O [cytoplasm] + GTP [cytoplasm] + YDR093W_COP_coated [cytoplasm] -> H+ [cytoplasm] + phosphate [cytoplasm] + GDP [cytoplasm] + YDR093W [Golgi]

4192. YDR093W mature LDSV Arf1p Sec3p Sec5p Sec6p Sec8p Sec10p Sec15p Exo70p Exo84p Sec4p Chc1p Clc1p
   H2O [cytoplasm] + GTP [cytoplasm] + YDR093W_mature [Golgi] -> H+ [cytoplasm] + phosphate [cytoplasm] + GDP [cytoplasm] + YDR093W_folding [cell envelope]

4193. r_4457_fwd_complex_formation
   YDR093W_folding [cell envelope] -> r_4457_fwd_complex [cytoplasm]

4194. r_4457_rvs_complex_formation
   YDR093W_folding [cell envelope] -> r_4457_rvs_complex [cytoplasm]

4195. Importing YDR098C into n
   YDR098C_peptide [cytoplasm] -> YDR098C_peptide [nucleus]

4196. export YDR098C subunit from n
   YDR098C_subunit [nucleus] -> YDR098C_subunit [cytoplasm]

4197. YDR105C Signal peptidase
   H2O [cytoplasm] + YDR105C_translocate_3 [cytoplasm] -> YDR105C [endoplasmic reticulum] + YDR105C_sp [endoplasmic reticulum]

4198. YDR105C_export sp to cytosol
   YDR105C_sp [endoplasmic reticulum] -> YDR105C_sp [cytoplasm]

4199. YDR105C_Survaliancecplx formation of misfoled protein_Yos9p_Hrd1p_Hrd3p
   8 Ubiquitin_for_Transfer [cytoplasm] + YDR105C_misf_G5 [endoplasmic reticulum] -> 8 Ubiquitin [cytoplasm] + YDR105C_misf_G6 [cytoplasm]

4200. YDR105C_COPII_common_ERGLA_Sec12p_Sar1p_Sec23p_Sec24p_Erv29p COPII formation
   YDR105C_COP_coated [endoplasmic reticulum] -> YDR105C_COP_coated [cytoplasm]

4201. YDR105C_COPII_common_ERGLA_Ypt1p_Uso1p_bug1p_Bet3p_Bet5p_Trs20p_Trs23p_Trs31p_Trs33p COPII fusion
   H2O [cytoplasm] + GTP [cytoplasm] + YDR105C_COP_coated [cytoplasm] -> H+ [cytoplasm] + phosphate [cytoplasm] + GDP [cytoplasm] + YDR105C [Golgi]

4202. YDR105C mature CPYI Gga1p Gga2p Arf1p Apl4p Apl2p Apm1p Aps1p Chc1p Clc1p Pep12p Vps45p Vps5p Swa2p
   4 H2O [cytoplasm] + 4 GTP [cytoplasm] + YDR105C_mature [Golgi] -> 4 H+ [cytoplasm] + 4 phosphate [cytoplasm] + 4 GDP [cytoplasm] + YDR105C_mature_CPY_G1 [vacuole]

4203. YDR105C mature CPYII Vps4p Vps27p Apl6p Aps3p Apm3p Apl5p Vam3p
   H2O [cytoplasm] + ATP [cytoplasm] + YDR105C_mature_CPY_G1 [vacuole] -> H+ [cytoplasm] + phosphate [cytoplasm] + ADP [cytoplasm] + YDR105C_folding [vacuole]

4204. r_1217_6_fwd_complex_formation
   YDR105C_folding [vacuole] -> r_1217_6_fwd_complex [cytoplasm]

4205. r_1217_6_rvs_complex_formation
   YDR105C_folding [vacuole] -> r_1217_6_rvs_complex [cytoplasm]

4206. YDR135C_Post_translation_PSTA_sec_BIP_NEFS_complex
   38 H2O [cytoplasm] + 38 ATP [cytoplasm] + YDR135C_translocate_3 [cytoplasm] -> 38 H+ [cytoplasm] + 38 phosphate [cytoplasm] + 38 ADP [cytoplasm] + YDR135C [endoplasmic reticulum]

4207. YDR135C_Survaliancecplx formation of misfoled protein_Yos9p_Hrd1p_Hrd3p
   8 Ubiquitin_for_Transfer [cytoplasm] + YDR135C_misf_G5 [endoplasmic reticulum] -> 8 Ubiquitin [cytoplasm] + YDR135C_misf_G6 [cytoplasm]

4208. YDR135C_COPII_common_ERGLA_Sec12p_Sar1p_Sec23p_Sec24p_Erv29p COPII formation
   YDR135C_COP_coated [endoplasmic reticulum] -> YDR135C_COP_coated [cytoplasm]

4209. YDR135C_COPII_common_ERGLA_Ypt1p_Uso1p_bug1p_Bet3p_Bet5p_Trs20p_Trs23p_Trs31p_Trs33p COPII fusion
   H2O [cytoplasm] + GTP [cytoplasm] + YDR135C_COP_coated [cytoplasm] -> H+ [cytoplasm] + phosphate [cytoplasm] + GDP [cytoplasm] + YDR135C [Golgi]

4210. YDR135C_mature_Direct vacuol transit pathway_Apl6p_Aps3p_Apm3p_Apl5p_Vam3p_Clc1p_Chc1p_Arf1p_Swa2p_Vps1p
   4 H2O [cytoplasm] + 4 GTP [cytoplasm] + YDR135C_mature [Golgi] -> 4 H+ [cytoplasm] + 4 phosphate [cytoplasm] + 4 GDP [cytoplasm] + YDR135C_folding [vacuolar membrane]

4211. r_0964_complex_formation
   YDR135C_folding [vacuolar membrane] -> r_0964_complex [cytoplasm]

4212. r_1168_1_fwd_complex_formation
   YDR135C_folding [vacuolar membrane] -> r_1168_1_fwd_complex [cytoplasm]

4213. r_1168_1_rvs_complex_formation
   YDR135C_folding [vacuolar membrane] -> r_1168_1_rvs_complex [cytoplasm]

4214. Importing YDR148C into m
   YDR148C_peptide [cytoplasm] -> YDR148C_peptide [mitochondrion]

4215. export YDR148C subunit from m
   YDR148C_subunit [mitochondrion] -> YDR148C_subunit [cytoplasm]

4216. Importing YDR173C into n
   YDR173C_peptide [cytoplasm] -> YDR173C_peptide [nucleus]

4217. export YDR173C subunit from n
   YDR173C_subunit [nucleus] -> YDR173C_subunit [cytoplasm]

4218. Importing YDR178W into m
   YDR178W_peptide [cytoplasm] -> YDR178W_peptide [mitochondrion]

4219. export YDR178W subunit from m
   YDR178W_subunit [mitochondrion] -> YDR178W_subunit [cytoplasm]

4220. Importing YDR191W into n
   YDR191W_peptide [cytoplasm] -> YDR191W_peptide [nucleus]

4221. export YDR191W subunit from n
   YDR191W_subunit [nucleus] -> YDR191W_subunit [cytoplasm]

4222. YDR196C_Post_translation_PSTA_sec_BIP_NEFS_complex
   6 H2O [cytoplasm] + 6 ATP [cytoplasm] + YDR196C_translocate_3 [cytoplasm] -> 6 H+ [cytoplasm] + 6 phosphate [cytoplasm] + 6 ADP [cytoplasm] + YDR196C [endoplasmic reticulum]

4223. YDR196C_Survaliancecplx formation of misfoled protein_Yos9p_Hrd1p_Hrd3p
   8 Ubiquitin_for_Transfer [cytoplasm] + YDR196C_misf_G5 [endoplasmic reticulum] -> 8 Ubiquitin [cytoplasm] + YDR196C_misf_G6 [cytoplasm]

4224. YDR196C_COPII_common_ERGLA_Sec12p_Sar1p_Sec23p_Sec24p_Erv29p COPII formation
   YDR196C_COP_coated [endoplasmic reticulum] -> YDR196C_COP_coated [cytoplasm]

4225. YDR196C_COPII_common_ERGLA_Ypt1p_Uso1p_bug1p_Bet3p_Bet5p_Trs20p_Trs23p_Trs31p_Trs33p COPII fusion
   H2O [cytoplasm] + GTP [cytoplasm] + YDR196C_COP_coated [cytoplasm] -> H+ [cytoplasm] + phosphate [cytoplasm] + GDP [cytoplasm] + YDR196C [Golgi]

4226. YDR196C mature GLER COPI formation Arf1p Gea1p Gea2p Rer1p Erd2p Cop1p Sec26p Sec27p Sec21p Ret2p Sec28p Ret3p
   2 H2O [cytoplasm] + 2 GTP [cytoplasm] + YDR196C_mature [Golgi] -> 2 H+ [cytoplasm] + 2 phosphate [cytoplasm] + 2 GDP [cytoplasm] + YDR196C_mature_COPI_G1 [cytoplasm]

4227. YDR196C mature GLER COPI uncoating and fission Rer1p Ret2p Cop1p Sec27p Sec21p Bet1p
   YDR196C_mature_COPI_G1 [cytoplasm] -> YDR196C_mature [endoplasmic reticulum]

4228. Importing YDR204W into m
   YDR204W_peptide [cytoplasm] -> YDR204W_peptide [mitochondrion]

4229. export YDR204W subunit from m
   YDR204W_subunit [mitochondrion] -> YDR204W_subunit [cytoplasm]

4230. Importing YDR208W into n
   YDR208W_peptide [cytoplasm] -> YDR208W_peptide [nucleus]

4231. export YDR208W subunit from n
   YDR208W_subunit [nucleus] -> YDR208W_subunit [cytoplasm]

4232. Importing YDR231C into m
   YDR231C_peptide [cytoplasm] -> YDR231C_peptide [mitochondrion]

4233. export YDR231C subunit from m
   YDR231C_subunit [mitochondrion] -> YDR231C_subunit [cytoplasm]

4234. Importing YDR232W into m
   YDR232W_peptide [cytoplasm] -> YDR232W_peptide [mitochondrion]

4235. export YDR232W subunit from m
   YDR232W_subunit [mitochondrion] -> YDR232W_subunit [cytoplasm]

4236. Importing YDR234W into m
   YDR234W_peptide [cytoplasm] -> YDR234W_peptide [mitochondrion]

4237. export YDR234W subunit from m
   YDR234W_subunit [mitochondrion] -> YDR234W_subunit [cytoplasm]

4238. Importing YDR236C into m
   YDR236C_peptide [cytoplasm] -> YDR236C_peptide [mitochondrion]

4239. export YDR236C subunit from m
   YDR236C_subunit [mitochondrion] -> YDR236C_subunit [cytoplasm]

4240. Importing YDR256C into m
   YDR256C_peptide [cytoplasm] -> YDR256C_peptide [mitochondrion]

4241. export YDR256C subunit from m
   YDR256C_subunit [mitochondrion] -> YDR256C_subunit [cytoplasm]

4242. YDR261C Signal peptidase
   H2O [cytoplasm] + YDR261C_translocate_3 [cytoplasm] -> YDR261C [endoplasmic reticulum] + YDR261C_sp [endoplasmic reticulum]

4243. YDR261C_export sp to cytosol
   YDR261C_sp [endoplasmic reticulum] -> YDR261C_sp [cytoplasm]

4244. YDR261C_M9_Survaliancecplx formation of misfoled protein_Yos9p_Hrd1p_Hrd3p
   8 Ubiquitin_for_Transfer [cytoplasm] + YDR261C_M9_misf_G5 [endoplasmic reticulum] -> 8 Ubiquitin [cytoplasm] + YDR261C_M9_misf_G6 [cytoplasm]

4245. YDR261C M9 ERAD sec Dsk2p Rad23p Png1p Uba1p complex
   YDR261C_M9_misf_G6 [cytoplasm] -> 30 N-acetyl-alpha-D-glucosamine 1-phosphate [cytoplasm] + 105 D-mannose [endoplasmic reticulum] + YDR261C_misfolding [cytoplasm]

4246. YDR261C_M8_COPII_common_ERGLA_Sec12p_Sar1p_Sec23p_Sec24p_Erv29p COPII formation
   YDR261C_M8_COP_coated [endoplasmic reticulum] -> YDR261C_M8_COP_coated [cytoplasm]

4247. YDR261C_M8_COPII_common_ERGLA_Ypt1p_Uso1p_bug1p_Bet3p_Bet5p_Trs20p_Trs23p_Trs31p_Trs33p COPII fusion
   H2O [cytoplasm] + GTP [cytoplasm] + YDR261C_M8_COP_coated [cytoplasm] -> H+ [cytoplasm] + phosphate [cytoplasm] + GDP [cytoplasm] + YDR261C_M8 [Golgi]

4248. YDR261C M8 GNG G4 mature LDSV Arf1p Sec3p Sec5p Sec6p Sec8p Sec10p Sec15p Exo70p Exo84p Sec4p Chc1p Clc1p
   H2O [cytoplasm] + GTP [cytoplasm] + YDR261C_M8_GNG_G4_mature [Golgi] -> H+ [cytoplasm] + phosphate [cytoplasm] + GDP [cytoplasm] + YDR261C_folding [cell envelope]

4249. r_0370_1_complex_formation
   YDR261C_folding [cell envelope] -> r_0370_1_complex [cytoplasm]

4250. Importing YDR268W into m
   YDR268W_peptide [cytoplasm] -> YDR268W_peptide [mitochondrion]

4251. export YDR268W subunit from m
   YDR268W_subunit [mitochondrion] -> YDR268W_subunit [cytoplasm]

4252. YDR270W_Post_translation_PSTA_sec_BIP_NEFS_complex
   25 H2O [cytoplasm] + 25 ATP [cytoplasm] + YDR270W_translocate_3 [cytoplasm] -> 25 H+ [cytoplasm] + 25 phosphate [cytoplasm] + 25 ADP [cytoplasm] + YDR270W [endoplasmic reticulum]

4253. YDR270W_Survaliancecplx formation of misfoled protein_Yos9p_Hrd1p_Hrd3p
   8 Ubiquitin_for_Transfer [cytoplasm] + YDR270W_misf_G5 [endoplasmic reticulum] -> 8 Ubiquitin [cytoplasm] + YDR270W_misf_G6 [cytoplasm]

4254. YDR270W_COPII_common_ERGLA_Sec12p_Sar1p_Sec23p_Sec24p_Erv29p COPII formation
   YDR270W_COP_coated [endoplasmic reticulum] -> YDR270W_COP_coated [cytoplasm]

4255. YDR270W_COPII_common_ERGLA_Ypt1p_Uso1p_bug1p_Bet3p_Bet5p_Trs20p_Trs23p_Trs31p_Trs33p COPII fusion
   H2O [cytoplasm] + GTP [cytoplasm] + YDR270W_COP_coated [cytoplasm] -> H+ [cytoplasm] + phosphate [cytoplasm] + GDP [cytoplasm] + YDR270W [Golgi]

4256. YDR284C Signal peptidase
   H2O [cytoplasm] + YDR284C_translocate_3 [cytoplasm] -> YDR284C [endoplasmic reticulum] + YDR284C_sp [endoplasmic reticulum]

4257. YDR284C_export sp to cytosol
   YDR284C_sp [endoplasmic reticulum] -> YDR284C_sp [cytoplasm]

4258. YDR284C_Survaliancecplx formation of misfoled protein_Yos9p_Hrd1p_Hrd3p
   8 Ubiquitin_for_Transfer [cytoplasm] + YDR284C_misf_G5 [endoplasmic reticulum] -> 8 Ubiquitin [cytoplasm] + YDR284C_misf_G6 [cytoplasm]

4259. YDR284C_COPII_common_ERGLA_Sec12p_Sar1p_Sec23p_Sec24p_Erv29p COPII formation
   YDR284C_COP_coated [endoplasmic reticulum] -> YDR284C_COP_coated [cytoplasm]

4260. YDR284C_COPII_common_ERGLA_Ypt1p_Uso1p_bug1p_Bet3p_Bet5p_Trs20p_Trs23p_Trs31p_Trs33p COPII fusion
   H2O [cytoplasm] + GTP [cytoplasm] + YDR284C_COP_coated [cytoplasm] -> H+ [cytoplasm] + phosphate [cytoplasm] + GDP [cytoplasm] + YDR284C [Golgi]

4261. YDR284C mature LDSV Arf1p Sec3p Sec5p Sec6p Sec8p Sec10p Sec15p Exo70p Exo84p Sec4p Chc1p Clc1p
   H2O [cytoplasm] + GTP [cytoplasm] + YDR284C_mature [Golgi] -> H+ [cytoplasm] + phosphate [cytoplasm] + GDP [cytoplasm] + YDR284C_folding [cell envelope]

4262. r_2352_complex_formation
   YDR284C_folding [cell envelope] -> r_2352_complex [cytoplasm]

4263. r_2353_complex_formation
   YDR284C_folding [cell envelope] -> r_2353_complex [cytoplasm]

4264. r_2354_complex_formation
   YDR284C_folding [cell envelope] -> r_2354_complex [cytoplasm]

4265. r_2355_complex_formation
   YDR284C_folding [cell envelope] -> r_2355_complex [cytoplasm]

4266. r_2356_complex_formation
   YDR284C_folding [cell envelope] -> r_2356_complex [cytoplasm]

4267. r_2357_complex_formation
   YDR284C_folding [cell envelope] -> r_2357_complex [cytoplasm]

4268. r_2358_complex_formation
   YDR284C_folding [cell envelope] -> r_2358_complex [cytoplasm]

4269. r_2359_complex_formation
   YDR284C_folding [cell envelope] -> r_2359_complex [cytoplasm]

4270. r_3224_complex_formation
   YDR284C_folding [cell envelope] -> r_3224_complex [cytoplasm]

4271. r_3225_complex_formation
   YDR284C_folding [cell envelope] -> r_3225_complex [cytoplasm]

4272. r_3226_complex_formation
   YDR284C_folding [cell envelope] -> r_3226_complex [cytoplasm]

4273. r_3227_complex_formation
   YDR284C_folding [cell envelope] -> r_3227_complex [cytoplasm]

4274. r_3228_complex_formation
   YDR284C_folding [cell envelope] -> r_3228_complex [cytoplasm]

4275. r_3229_complex_formation
   YDR284C_folding [cell envelope] -> r_3229_complex [cytoplasm]

4276. r_3230_complex_formation
   YDR284C_folding [cell envelope] -> r_3230_complex [cytoplasm]

4277. r_3231_complex_formation
   YDR284C_folding [cell envelope] -> r_3231_complex [cytoplasm]

4278. r_3244_complex_formation
   YDR284C_folding [cell envelope] -> r_3244_complex [cytoplasm]

4279. r_3245_complex_formation
   YDR284C_folding [cell envelope] -> r_3245_complex [cytoplasm]

4280. r_3246_complex_formation
   YDR284C_folding [cell envelope] -> r_3246_complex [cytoplasm]

4281. r_3247_complex_formation
   YDR284C_folding [cell envelope] -> r_3247_complex [cytoplasm]

4282. YDR294C_Post_translation_PSTA_sec_BIP_NEFS_complex
   15 H2O [cytoplasm] + 15 ATP [cytoplasm] + YDR294C_translocate_3 [cytoplasm] -> 15 H+ [cytoplasm] + 15 phosphate [cytoplasm] + 15 ADP [cytoplasm] + YDR294C [endoplasmic reticulum]

4283. YDR294C_Survaliancecplx formation of misfoled protein_Yos9p_Hrd1p_Hrd3p
   8 Ubiquitin_for_Transfer [cytoplasm] + YDR294C_misf_G5 [endoplasmic reticulum] -> 8 Ubiquitin [cytoplasm] + YDR294C_misf_G6 [cytoplasm]

4284. YDR294C_COPII_common_ERGLA_Sec12p_Sar1p_Sec23p_Sec24p_Erv29p COPII formation
   YDR294C_COP_coated [endoplasmic reticulum] -> YDR294C_COP_coated [cytoplasm]

4285. YDR294C_COPII_common_ERGLA_Ypt1p_Uso1p_bug1p_Bet3p_Bet5p_Trs20p_Trs23p_Trs31p_Trs33p COPII fusion
   H2O [cytoplasm] + GTP [cytoplasm] + YDR294C_COP_coated [cytoplasm] -> H+ [cytoplasm] + phosphate [cytoplasm] + GDP [cytoplasm] + YDR294C [Golgi]

4286. YDR294C mature GLER COPI formation Arf1p Gea1p Gea2p Rer1p Erd2p Cop1p Sec26p Sec27p Sec21p Ret2p Sec28p Ret3p
   2 H2O [cytoplasm] + 2 GTP [cytoplasm] + YDR294C_mature [Golgi] -> 2 H+ [cytoplasm] + 2 phosphate [cytoplasm] + 2 GDP [cytoplasm] + YDR294C_mature_COPI_G1 [cytoplasm]

4287. YDR294C mature GLER COPI uncoating and fission Rer1p Ret2p Cop1p Sec27p Sec21p Bet1p
   YDR294C_mature_COPI_G1 [cytoplasm] -> YDR294C_mature [endoplasmic reticulum]

4288. YDR297W_Post_translation_PSTA_sec_BIP_NEFS_complex
   9 H2O [cytoplasm] + 9 ATP [cytoplasm] + YDR297W_translocate_3 [cytoplasm] -> 9 H+ [cytoplasm] + 9 phosphate [cytoplasm] + 9 ADP [cytoplasm] + YDR297W [endoplasmic reticulum]

4289. YDR297W_ERADM_sec_Sbh1p_Sss1p_Ssh1p_Cdc48p_Ubx2p_Ufd1p_Npl4p_complex
   8 Ubiquitin_for_Transfer [cytoplasm] + YDR297W_misf_G5 [endoplasmic reticulum] -> 8 Ubiquitin [cytoplasm] + YDR297W_misf_G6 [cytoplasm]

4290. YDR297W_COPII_common_ERGLA_Sec12p_Sar1p_Sec23p_Sec24p_Erv29p COPII formation
   YDR297W_COP_coated [endoplasmic reticulum] -> YDR297W_COP_coated [cytoplasm]

4291. YDR297W_COPII_common_ERGLA_Ypt1p_Uso1p_bug1p_Bet3p_Bet5p_Trs20p_Trs23p_Trs31p_Trs33p COPII fusion
   H2O [cytoplasm] + GTP [cytoplasm] + YDR297W_COP_coated [cytoplasm] -> H+ [cytoplasm] + phosphate [cytoplasm] + GDP [cytoplasm] + YDR297W [Golgi]

4292. YDR297W mature GLER COPI formation Arf1p Gea1p Gea2p Rer1p Erd2p Cop1p Sec26p Sec27p Sec21p Ret2p Sec28p Ret3p
   2 H2O [cytoplasm] + 2 GTP [cytoplasm] + YDR297W_mature [Golgi] -> 2 H+ [cytoplasm] + 2 phosphate [cytoplasm] + 2 GDP [cytoplasm] + YDR297W_mature_COPI_G1 [cytoplasm]

4293. YDR297W mature GLER COPI uncoating and fission Rer1p Ret2p Cop1p Sec27p Sec21p Bet1p
   YDR297W_mature_COPI_G1 [cytoplasm] -> YDR297W_mature [endoplasmic reticulum]

4294. YDR297W_mature_GLER3_final demand
   YDR297W_mature [endoplasmic reticulum] -> YDR297W_folding [endoplasmic reticulum membrane]

4295. r_0259_complex_formation
   YDR297W_folding [endoplasmic reticulum membrane] -> r_0259_complex [cytoplasm]

4296. r_0261_complex_formation
   YDR297W_folding [endoplasmic reticulum membrane] -> r_0261_complex [cytoplasm]

4297. r_0922_complex_formation
   YDR297W_folding [endoplasmic reticulum membrane] -> r_0922_complex [cytoplasm]

4298. Importing YDR298C into m
   YDR298C_peptide [cytoplasm] -> YDR298C_peptide [mitochondrion]

4299. export YDR298C subunit from m
   YDR298C_subunit [mitochondrion] -> YDR298C_subunit [cytoplasm]

4300. YDR302W_Post_translation_PSTA_sec_BIP_NEFS_complex
   6 H2O [cytoplasm] + 6 ATP [cytoplasm] + YDR302W_translocate_3 [cytoplasm] -> 6 H+ [cytoplasm] + 6 phosphate [cytoplasm] + 6 ADP [cytoplasm] + YDR302W [endoplasmic reticulum]

4301. YDR302W_ERADM_sec_Sbh1p_Sss1p_Ssh1p_Cdc48p_Ubx2p_Ufd1p_Npl4p_complex
   8 Ubiquitin_for_Transfer [cytoplasm] + YDR302W_misf_G5 [endoplasmic reticulum] -> 8 Ubiquitin [cytoplasm] + YDR302W_misf_G6 [cytoplasm]

4302. YDR302W_COPII_common_ERGLA_Sec12p_Sar1p_Sec23p_Sec24p_Erv29p COPII formation
   YDR302W_COP_coated [endoplasmic reticulum] -> YDR302W_COP_coated [cytoplasm]

4303. YDR302W_COPII_common_ERGLA_Ypt1p_Uso1p_bug1p_Bet3p_Bet5p_Trs20p_Trs23p_Trs31p_Trs33p COPII fusion
   H2O [cytoplasm] + GTP [cytoplasm] + YDR302W_COP_coated [cytoplasm] -> H+ [cytoplasm] + phosphate [cytoplasm] + GDP [cytoplasm] + YDR302W [Golgi]

4304. YDR302W mature GLER COPI formation Arf1p Gea1p Gea2p Rer1p Erd2p Cop1p Sec26p Sec27p Sec21p Ret2p Sec28p Ret3p
   2 H2O [cytoplasm] + 2 GTP [cytoplasm] + YDR302W_mature [Golgi] -> 2 H+ [cytoplasm] + 2 phosphate [cytoplasm] + 2 GDP [cytoplasm] + YDR302W_mature_COPI_G1 [cytoplasm]

4305. YDR302W mature GLER COPI uncoating and fission Rer1p Ret2p Cop1p Sec27p Sec21p Bet1p
   YDR302W_mature_COPI_G1 [cytoplasm] -> YDR302W_mature [endoplasmic reticulum]

4306. YDR302W_mature_GLER3_final demand
   YDR302W_mature [endoplasmic reticulum] -> YDR302W_folding [endoplasmic reticulum membrane]

4307. r_0523_1_fwd_complex_formation
   YDR302W_folding [endoplasmic reticulum membrane] -> r_0523_1_fwd_complex [cytoplasm]

4308. r_0523_1_rvs_complex_formation
   YDR302W_folding [endoplasmic reticulum membrane] -> r_0523_1_rvs_complex [cytoplasm]

4309. r_4709_2_complex_formation
   YDR302W_folding [endoplasmic reticulum membrane] -> r_4709_2_complex [cytoplasm]

4310. r_4710_2_complex_formation
   YDR302W_folding [endoplasmic reticulum membrane] -> r_4710_2_complex [cytoplasm]

4311. Importing YDR315C into n
   YDR315C_peptide [cytoplasm] -> YDR315C_peptide [nucleus]

4312. export YDR315C subunit from n
   YDR315C_subunit [nucleus] -> YDR315C_subunit [cytoplasm]

4313. Importing YDR322C_A into m
   YDR322C_A_peptide [cytoplasm] -> YDR322C_A_peptide [mitochondrion]

4314. export YDR322C_A subunit from m
   YDR322C_A_subunit [mitochondrion] -> YDR322C_A_subunit [cytoplasm]

4315. YDR342C_Post_translation_PSTA_sec_BIP_NEFS_complex
   14 H2O [cytoplasm] + 14 ATP [cytoplasm] + YDR342C_translocate_3 [cytoplasm] -> 14 H+ [cytoplasm] + 14 phosphate [cytoplasm] + 14 ADP [cytoplasm] + YDR342C [endoplasmic reticulum]

4316. YDR342C_M9_Survaliancecplx formation of misfoled protein_Yos9p_Hrd1p_Hrd3p
   8 Ubiquitin_for_Transfer [cytoplasm] + YDR342C_M9_misf_G5 [endoplasmic reticulum] -> 8 Ubiquitin [cytoplasm] + YDR342C_M9_misf_G6 [cytoplasm]

4317. YDR342C M9 ERAD sec Dsk2p Rad23p Png1p Uba1p complex
   YDR342C_M9_misf_G6 [cytoplasm] -> 4 N-acetyl-alpha-D-glucosamine 1-phosphate [cytoplasm] + 14 D-mannose [endoplasmic reticulum] + YDR342C_misfolding [cytoplasm]

4318. YDR342C_M8_COPII_common_ERGLA_Sec12p_Sar1p_Sec23p_Sec24p_Erv29p COPII formation
   YDR342C_M8_COP_coated [endoplasmic reticulum] -> YDR342C_M8_COP_coated [cytoplasm]

4319. YDR342C_M8_COPII_common_ERGLA_Ypt1p_Uso1p_bug1p_Bet3p_Bet5p_Trs20p_Trs23p_Trs31p_Trs33p COPII fusion
   H2O [cytoplasm] + GTP [cytoplasm] + YDR342C_M8_COP_coated [cytoplasm] -> H+ [cytoplasm] + phosphate [cytoplasm] + GDP [cytoplasm] + YDR342C_M8 [Golgi]

4320. YDR342C M8 GNG G4 mature LDSV Arf1p Sec3p Sec5p Sec6p Sec8p Sec10p Sec15p Exo70p Exo84p Sec4p Chc1p Clc1p
   H2O [cytoplasm] + GTP [cytoplasm] + YDR342C_M8_GNG_G4_mature [Golgi] -> H+ [cytoplasm] + phosphate [cytoplasm] + GDP [cytoplasm] + YDR342C_folding [cell envelope]

4321. r_1134_2_complex_formation
   YDR342C_folding [cell envelope] -> r_1134_2_complex [cytoplasm]

4322. r_1139_2_complex_formation
   YDR342C_folding [cell envelope] -> r_1139_2_complex [cytoplasm]

4323. r_1166_3_complex_formation
   YDR342C_folding [cell envelope] -> r_1166_3_complex [cytoplasm]

4324. r_1707_1_fwd_complex_formation
   YDR342C_folding [cell envelope] -> r_1707_1_fwd_complex [cytoplasm]

4325. r_1707_1_rvs_complex_formation
   YDR342C_folding [cell envelope] -> r_1707_1_rvs_complex [cytoplasm]

4326. r_1877_1_fwd_complex_formation
   YDR342C_folding [cell envelope] -> r_1877_1_fwd_complex [cytoplasm]

4327. r_1877_1_rvs_complex_formation
   YDR342C_folding [cell envelope] -> r_1877_1_rvs_complex [cytoplasm]

4328. r_1910_2_fwd_complex_formation
   YDR342C_folding [cell envelope] -> r_1910_2_fwd_complex [cytoplasm]

4329. r_1910_2_rvs_complex_formation
   YDR342C_folding [cell envelope] -> r_1910_2_rvs_complex [cytoplasm]

4330. r_2041_1_complex_formation
   YDR342C_folding [cell envelope] -> r_2041_1_complex [cytoplasm]

4331. r_4395_2_fwd_complex_formation
   YDR342C_folding [cell envelope] -> r_4395_2_fwd_complex [cytoplasm]

4332. r_4395_2_rvs_complex_formation
   YDR342C_folding [cell envelope] -> r_4395_2_rvs_complex [cytoplasm]

4333. r_4468_1_fwd_complex_formation
   YDR342C_folding [cell envelope] -> r_4468_1_fwd_complex [cytoplasm]

4334. r_4468_1_rvs_complex_formation
   YDR342C_folding [cell envelope] -> r_4468_1_rvs_complex [cytoplasm]

4335. YDR343C_Post_translation_PSTA_sec_BIP_NEFS_complex
   14 H2O [cytoplasm] + 14 ATP [cytoplasm] + YDR343C_translocate_3 [cytoplasm] -> 14 H+ [cytoplasm] + 14 phosphate [cytoplasm] + 14 ADP [cytoplasm] + YDR343C [endoplasmic reticulum]

4336. YDR343C_M9_Survaliancecplx formation of misfoled protein_Yos9p_Hrd1p_Hrd3p
   8 Ubiquitin_for_Transfer [cytoplasm] + YDR343C_M9_misf_G5 [endoplasmic reticulum] -> 8 Ubiquitin [cytoplasm] + YDR343C_M9_misf_G6 [cytoplasm]

4337. YDR343C M9 ERAD sec Dsk2p Rad23p Png1p Uba1p complex
   YDR343C_M9_misf_G6 [cytoplasm] -> 4 N-acetyl-alpha-D-glucosamine 1-phosphate [cytoplasm] + 14 D-mannose [endoplasmic reticulum] + YDR343C_misfolding [cytoplasm]

4338. YDR343C_M8_COPII_common_ERGLA_Sec12p_Sar1p_Sec23p_Sec24p_Erv29p COPII formation
   YDR343C_M8_COP_coated [endoplasmic reticulum] -> YDR343C_M8_COP_coated [cytoplasm]

4339. YDR343C_M8_COPII_common_ERGLA_Ypt1p_Uso1p_bug1p_Bet3p_Bet5p_Trs20p_Trs23p_Trs31p_Trs33p COPII fusion
   H2O [cytoplasm] + GTP [cytoplasm] + YDR343C_M8_COP_coated [cytoplasm] -> H+ [cytoplasm] + phosphate [cytoplasm] + GDP [cytoplasm] + YDR343C_M8 [Golgi]

4340. YDR343C M8 GNG G4 mature LDSV Arf1p Sec3p Sec5p Sec6p Sec8p Sec10p Sec15p Exo70p Exo84p Sec4p Chc1p Clc1p
   H2O [cytoplasm] + GTP [cytoplasm] + YDR343C_M8_GNG_G4_mature [Golgi] -> H+ [cytoplasm] + phosphate [cytoplasm] + GDP [cytoplasm] + YDR343C_folding [cell envelope]

4341. r_1134_3_complex_formation
   YDR343C_folding [cell envelope] -> r_1134_3_complex [cytoplasm]

4342. r_1139_3_complex_formation
   YDR343C_folding [cell envelope] -> r_1139_3_complex [cytoplasm]

4343. r_1166_4_complex_formation
   YDR343C_folding [cell envelope] -> r_1166_4_complex [cytoplasm]

4344. r_1910_3_fwd_complex_formation
   YDR343C_folding [cell envelope] -> r_1910_3_fwd_complex [cytoplasm]

4345. r_1910_3_rvs_complex_formation
   YDR343C_folding [cell envelope] -> r_1910_3_rvs_complex [cytoplasm]

4346. r_4395_3_fwd_complex_formation
   YDR343C_folding [cell envelope] -> r_4395_3_fwd_complex [cytoplasm]

4347. r_4395_3_rvs_complex_formation
   YDR343C_folding [cell envelope] -> r_4395_3_rvs_complex [cytoplasm]

4348. YDR345C_Post_translation_PSTA_sec_BIP_NEFS_complex
   14 H2O [cytoplasm] + 14 ATP [cytoplasm] + YDR345C_translocate_3 [cytoplasm] -> 14 H+ [cytoplasm] + 14 phosphate [cytoplasm] + 14 ADP [cytoplasm] + YDR345C [endoplasmic reticulum]

4349. YDR345C_M9_Survaliancecplx formation of misfoled protein_Yos9p_Hrd1p_Hrd3p
   8 Ubiquitin_for_Transfer [cytoplasm] + YDR345C_M9_misf_G5 [endoplasmic reticulum] -> 8 Ubiquitin [cytoplasm] + YDR345C_M9_misf_G6 [cytoplasm]

4350. YDR345C M9 ERAD sec Dsk2p Rad23p Png1p Uba1p complex
   YDR345C_M9_misf_G6 [cytoplasm] -> 4 N-acetyl-alpha-D-glucosamine 1-phosphate [cytoplasm] + 14 D-mannose [endoplasmic reticulum] + YDR345C_misfolding [cytoplasm]

4351. YDR345C_M8_COPII_common_ERGLA_Sec12p_Sar1p_Sec23p_Sec24p_Erv29p COPII formation
   YDR345C_M8_COP_coated [endoplasmic reticulum] -> YDR345C_M8_COP_coated [cytoplasm]

4352. YDR345C_M8_COPII_common_ERGLA_Ypt1p_Uso1p_bug1p_Bet3p_Bet5p_Trs20p_Trs23p_Trs31p_Trs33p COPII fusion
   H2O [cytoplasm] + GTP [cytoplasm] + YDR345C_M8_COP_coated [cytoplasm] -> H+ [cytoplasm] + phosphate [cytoplasm] + GDP [cytoplasm] + YDR345C_M8 [Golgi]

4353. YDR345C M8 GNG G4 mature LDSV Arf1p Sec3p Sec5p Sec6p Sec8p Sec10p Sec15p Exo70p Exo84p Sec4p Chc1p Clc1p
   H2O [cytoplasm] + GTP [cytoplasm] + YDR345C_M8_GNG_G4_mature [Golgi] -> H+ [cytoplasm] + phosphate [cytoplasm] + GDP [cytoplasm] + YDR345C_folding [cell envelope]

4354. r_1134_4_complex_formation
   YDR345C_folding [cell envelope] -> r_1134_4_complex [cytoplasm]

4355. r_1139_4_complex_formation
   YDR345C_folding [cell envelope] -> r_1139_4_complex [cytoplasm]

4356. r_1166_5_complex_formation
   YDR345C_folding [cell envelope] -> r_1166_5_complex [cytoplasm]

4357. r_1910_4_fwd_complex_formation
   YDR345C_folding [cell envelope] -> r_1910_4_fwd_complex [cytoplasm]

4358. r_1910_4_rvs_complex_formation
   YDR345C_folding [cell envelope] -> r_1910_4_rvs_complex [cytoplasm]

4359. r_4395_4_fwd_complex_formation
   YDR345C_folding [cell envelope] -> r_4395_4_fwd_complex [cytoplasm]

4360. r_4395_4_rvs_complex_formation
   YDR345C_folding [cell envelope] -> r_4395_4_rvs_complex [cytoplasm]

4361. YDR352W Signal peptidase
   H2O [cytoplasm] + YDR352W_translocate_3 [cytoplasm] -> YDR352W [endoplasmic reticulum] + YDR352W_sp [endoplasmic reticulum]

4362. YDR352W_export sp to cytosol
   YDR352W_sp [endoplasmic reticulum] -> YDR352W_sp [cytoplasm]

4363. YDR352W_Survaliancecplx formation of misfoled protein_Yos9p_Hrd1p_Hrd3p
   8 Ubiquitin_for_Transfer [cytoplasm] + YDR352W_misf_G5 [endoplasmic reticulum] -> 8 Ubiquitin [cytoplasm] + YDR352W_misf_G6 [cytoplasm]